Pathway: Methane metabolism - Clostridium botulinum B Eklund 17B (NRP)
KEGG pathway cbk00680
Organism: Clostridium botulinum B Eklund 17B (NRP) (Prokaryotes > Bacteria > Clostridia > Clostridium)
Genes are placed on KEGG's reference pathway by orthology. The organism may not use every step.
Class: Metabolism > Energy metabolism

[Formaldehyde assimilation, xylulose monophosphate pathway (module M00344, partly present)]
1. Formaldehyde => Glycerone. Reaction R01440. No gene is listed for this step.
2. Glycerone => Glycerone phosphate. ATP + Glycerone <=> ADP + Glycerone phosphate (R01011, EC 2.7.1.29). Catalysed by triose/dihydroxyacetone kinase / FAD-AMP lyase (cyclizing): dhaKL (CLL_A0538).
3. Glycerone phosphate <=> D-Fructose 1,6-bisphosphate. D-Fructose 1,6-bisphosphate <=> Glycerone phosphate + D-Glyceraldehyde 3-phosphate (R01068, EC 4.1.2.13). Catalysed by fructose-bisphosphate aldolase, class II: fba (CLL_A3113), CLL_A1301.
4. D-Fructose 1,6-bisphosphate => D-Fructose 6-phosphate. D-Fructose 1,6-bisphosphate + H2O <=> D-Fructose 6-phosphate + Orthophosphate (R00762, EC 3.1.3.11). Catalysed by fructose-1,6-bisphosphatase III: fbp (CLL_A2533).

[Further reactions]
* Glycine => L-Serine. 5,10-Methylenetetrahydrofolate + Glycine + H2O <=> Tetrahydrofolate + L-Serine (R00945, EC 2.1.2.1). Catalysed by glycine hydroxymethyltransferase: glyA (CLL_A1084).
* 2-Phospho-D-glycerate <=> Phosphoenolpyruvate. 2-Phospho-D-glycerate <=> Phosphoenolpyruvate + H2O (R00658, EC 4.2.1.11). Catalysed by enolase 1/2/3: eno (CLL_A3055).
* Acetate <=> Acetyl phosphate. ATP + Acetate <=> ADP + Acetyl phosphate (R00315, EC 2.7.2.1). Catalysed by acetate kinase: ackA (CLL_A1235).
* Acetyl phosphate <=> Acetyl-CoA. Acetyl-CoA + Orthophosphate <=> CoA + Acetyl phosphate (R00230, EC 2.3.1.8). Catalysed by phosphate acetyltransferase: pta (CLL_A1234).
* (2R)-O-Phospho-3-sulfolactate => (2R)-3-Sulfolactate. (2R)-O-Phospho-3-sulfolactate + H2O <=> (2R)-3-Sulfolactate + Orthophosphate (R05789, EC 3.1.3.71). Catalysed by 2-phosphosulfolactate phosphatase: CLL_A0084.
* D-Fructose 6-phosphate => D-Fructose 1,6-bisphosphate. ATP + D-Fructose 6-phosphate <=> ADP + D-Fructose 1,6-bisphosphate (R00756, EC 2.7.1.11). Catalysed by 6-phosphofructokinase 1: pfkA (CLL_A3337); ATP-dependent phosphofructokinase / diphosphate-dependent phosphofructokinase: CLL_A0769.
* 3-Phospho-D-glycerate => 3-Phosphonooxypyruvate. 3-Phospho-D-glycerate + NAD+ <=> 3-Phosphonooxypyruvate + NADH + H+ (R01513, EC 1.1.1.95). Catalysed by D-3-phosphoglycerate dehydrogenase / 2-oxoglutarate reductase: CLL_A3438.
* L-Serine => 5,10-Methylenetetrahydromethanopterin. L-Serine + 5,6,7,8-Tetrahydromethanopterin <=> 5,10-Methylenetetrahydromethanopterin + Glycine + H2O (R09099, EC 2.1.2.1). Catalysed by glycine hydroxymethyltransferase: glyA.
* 2-Phospho-D-glycerate <=> 3-Phospho-D-glycerate (R01518, EC 5.4.2.12). Catalysed by 2,3-bisphosphoglycerate-independent phosphoglycerate mutase: gpmI (CLL_A3058).
